KBase model GCF_000144695.1: Lysine biosynthesis
Organism: Acetohalobium arabaticum DSM 5501
6 reactions and 5 genes.
The model file names no subsystems; reactions are grouped by the subsystem or pathway that their identifiers have in BiGG, VMH, KEGG or MetaCyc, so a group may be only a fragment of its pathway.

reaction | equation | compartment | EC | gene rule | PMID
LL-2,6-Diaminoheptanedioate 2-epimerase | LL-2,6-Diaminopimelate ⇌ meso-2,6-Diaminopimelate | cytosol | 5.1.1.7 | acear_RS09530 | -
UDP-N-acetylmuramoyl-L-alanyl-D-glutamate:(L)-meso-2,6-diaminoheptanedioate gamma-ligase (ADP-forming) | ATP + meso-2,6-Diaminopimelate + UDP-N-acetylmuramoyl-L-alanyl-D-glutamate → ADP + Phosphate + H+ + UDP-N-acetylmuramoyl-L-alanyl-D-gamma-glutamyl-meso-2-6-diaminopimelate | cytosol | 6.3.2.13 | acear_RS03985 and acear_RS05640 | -
UDP-N-acetylmuramoyl-L-alanyl-D-glutamyl-meso-2,6-diaminoheptanedioate:D-alanyl-D-alanine ligase(ADP-forming) | ATP + Ala-Ala + UDP-N-acetylmuramoyl-L-alanyl-D-gamma-glutamyl-meso-2-6-diaminopimelate → ADP + Phosphate + H+ + UDP-N-acetylmuramoyl-L-alanyl-D-glutamyl-6-carboxy-L-lysyl-D-alanyl- D-alanine | cytosol | 6.3.2.10, 6.3.2.15 | - | -
meso-2,6-diaminoheptanedioate carboxy-lyase (L-lysine-forming) | H+ + meso-2,6-Diaminopimelate → CO2 + L-Lysine | cytosol | 4.1.1.20 | acear_RS06515 and acear_RS08695 | -
rxn03012 | L-2-Amino-6-oxopimelate → H2O + H+ + tetrahydrodipicolinate | cytosol | 3.5.99.- | - | -
2,3,4,5-Tetrahydrodipicolinate:NADP+ oxidoreductase | NADPH + H+ + Dihydrodipicolinate → NADP + tetrahydrodipicolinate | cytosol | 1.3.1.26 | - | -